Cardiolipin Biosynthesis CL(22:5(4Z,7Z,10Z,13Z,16Z)/22:5(4Z,7Z,10Z,13Z,16Z)/16:0/22:6(4Z,7Z,10Z,13Z,16Z,19Z)) (SMP0254099)

Organism: Homo sapiens
Category: Metabolite Pathway / Metabolic

Summary:
Cardiolipin (CL) is an important component of the inner mitochondrial membrane where it constitutes about 20% of the total lipid composition. It is essential for the optimal function of numerous enzymes that are involved in mitochondrial energy metabolism (Wikipedia). Cardiolipin biosynthesis occurs mainly in the mitochondria, but there also exists an alternative synthesis route for CDP-diacylglycerol that takes place in the endoplasmic reticulum. This second route may supplement this pathway. All membrane-localized enzymes are coloured dark green in the image. First, dihydroxyacetone phosphate (or glycerone phosphate) from glycolysis is used by the cytosolic enzyme glycerol-3-phosphate dehydrogenase [NAD(+)] to synthesize sn-glycerol 3-phosphate. Second, the mitochondrial outer membrane enzyme glycerol-3-phosphate acyltransferase esterifies an acyl-group to the sn-1 position of sn-glycerol 3-phosphate to form 1-acyl-sn-glycerol 3-phosphate (lysophosphatidic acid or LPA). Third, the enzyme 1-acyl-sn-glycerol-3-phosphate acyltransferase converts LPA into phosphatidic acid (PA or 1,2-diacyl-sn-glycerol 3-phosphate) by esterifying an acyl-group to the sn-2 position of the glycerol backbone. PA is then transferred to the inner mitochondrial membrane to continue cardiolipin synthesis. Fourth, magnesium-dependent phosphatidate cytidylyltransferase catalyzes the conversion of PA into CDP-diacylglycerol. Fifth, CDP-diacylglycerol--glycerol-3-phosphate 3-phosphatidyltransferase synthesizes phosphatidylglycerophosphate (PGP). Sixth, phosphatidylglycerophosphatase and protein-tyrosine phosphatase dephosphorylates PGP to form phosphatidylglycerol (PG). Last, cardiolipin synthase catalyzes the synthesis of cardiolipin by transferring a phosphatidyl group from a second CDP-diacylglycerol to PG. It requires a divalent metal cation cofactor.

References:
PMID 16678169, PMID 21173190, PMID 22409430, PMID 16460752, PMID 24549054, PMID 7772607, PMID 14702039, PMID 17974005